One subsystem of Lactobacillus reuteri strain CECT8605 (Tjmoutinho/Lactobacillus), a genome-scale metabolic model of Limosilactobacillus reuteri: 5 reactions and 2 genes.
The model file names no subsystems; reactions are grouped by the subsystem or pathway that their identifiers have in BiGG, VMH, KEGG or MetaCyc, so a group may be only a fragment of its pathway.

1. (2S,3S)-3-hydroxy-2-methylbutanoyl-CoA:NAD+ oxidoreductase, EC 1.1.1.178, 1.1.1.35
   NAD + 2-methyl-3-hydroxy-butyryl-CoA <-> NADH + H+ + 2-Methylacetoacetyl-CoA  (cytosol)
   Genes: 1598_._288_._peg_._137 or 1598_._288_._peg_._137

2. acetyl-CoA:propanoyl-CoA 2-C-acetyltransferase, EC 2.3.1.16, 2.3.1.9
   Acetyl-CoA + Propionyl-CoA <-> CoA + 2-Methylacetoacetyl-CoA  (cytosol)
   Genes: 1598_._288_._peg_._81

3. (S)-3-Hydroxy-3-methylglutaryl-CoA hydro-lyase (trans-3-methylglutaconyl-CoA-forming), EC 4.2.1.18
   HMG-CoA -> H2O + 3-Methylglutaconyl-CoA  (cytosol)

4. 3-Methylcrotonoyl-CoA:carbon-dioxide ligase (ADP-forming), EC 6.4.1.4
   ADP + Phosphate + H+ + 3-Methylglutaconyl-CoA -> ATP + H2CO3 + Dimethylacryloyl-CoA  (cytosol)

5. (2S,3S)-3-Hydroxy-2-methylbutanoyl-CoA hydro-liase, EC 4.2.1.17
   2-methyl-3-hydroxy-butyryl-CoA -> H2O + Tiglyl-CoA  (cytosol)

Genes: 1598_._288_._peg_._137, 1598_._288_._peg_._81

Subsystem: Valine, leucine and isoleucine degradation